One subsystem of GCA_006742065.1 (dienerlab/2026_strain_course), a genome-scale metabolic model of an organism or community that the file does not name: 6 reactions and 8 genes.

- H+ + meso-2,6-Diaminopimelate => CO2 + L-Lysine in the cytosol. meso-2,6-diaminoheptanedioate carboxy-lyase (L-lysine-forming) (EC 4.1.1.20), encoded by AP019716_1_3248.
- ATP + L-Aspartate <=> ADP + 4-Phospho-L-aspartate in the cytosol. ATP:L-aspartate 4-phosphotransferase (EC 2.7.2.4), encoded by AP019716_1_2400 or AP019716_1_2736.
- Phosphate + NADP + L-Aspartate4-semialdehyde <=> H+ + NADPH + 4-Phospho-L-aspartate in the cytosol. L-Aspartate-4-semialdehyde:NADP+ oxidoreductase (phosphorylating) (EC 1.2.1.11), encoded by AP019716_1_1487.
- Pyruvate + L-Aspartate4-semialdehyde => H2O + H+ + (2S,4S)-4-Hydroxy-2,3,4,5-tetrahydrodipicolinate in the cytosol. L-Aspartate-4-semialdehyde hydro-lyase (adding pyruvate and cyclizing) (EC 4.3.3.7), encoded by AP019716_1_2226 or AP019716_1_3236 or AP019716_1_3461.
- H+ + NADH + (2S,4S)-4-Hydroxy-2,3,4,5-tetrahydrodipicolinate => H2O + NAD + tetrahydrodipicolinate in the cytosol. 2,3,4,5-Tetrahydrodipicolinate:NAD+ oxidoreductase (EC 1.17.1.8), encoded by AP019716_1_2227.
- H+ + NADPH + (2S,4S)-4-Hydroxy-2,3,4,5-tetrahydrodipicolinate => H2O + NADP + tetrahydrodipicolinate in the cytosol. 2,3,4,5-Tetrahydrodipicolinate:NADP+ oxidoreductase (EC 1.17.1.8), encoded by AP019716_1_2227.

Genes: AP019716_1_3248, AP019716_1_2400, AP019716_1_2736, AP019716_1_1487, AP019716_1_2226, AP019716_1_3236, AP019716_1_3461, AP019716_1_2227

Subsystem: L-lysine biosynthesis III